Glycerophospholipid metabolism in Yarrowia lipolytica
Subsystem of Genome-scale model of Yarrowia lipolytica W29 (yhong075-sketch/iyali26_gem), a genome-scale metabolic model of Yarrowia lipolytica. It holds 45 reactions and 30 genes.

reaction | equation | compartment | EC | gene rule | PMID
R293: ethanolamine kinase | ATP + ethanolamine → 2 H+_p+1 + ADP + O-phosphoethanolamine | cytoplasm | 2.7.1.82 | YALI1_E20159g [YALI1E20159g] | -
R348: glycerol-3-phosphate dehydrogenase (NAD) | 2 H+_p+1 + NADH + dihydroxyacetone phosphate → NAD + glycerol 3-phosphate | cytoplasm | 1.1.1.8 | COBRAProtein381 [YALI1B04433g] | -
R635: phosphoethanolamine cytidyltransferase | H+_p+1 + CTP + O-phosphoethanolamine → diphosphate + CDP-ethanolamine | cytoplasm | 2.7.7.14 | YALI1_C08197g [YALI1C08197g] | -
R347: glycerol-3-phosphate dehydrogenase (fad) | FAD + glycerol 3-phosphate → dihydroxyacetone phosphate + FADH2 + 2 H+_p+1 | mitochondria | 1.1.5.3 | YALI1_B18499g [YALI1B18499g] | -
R350: glycerol-3-phosphate/dihydroxyacetone phosphate acyltransferase | acyl-CoA + dihydroxyacetone phosphate → coenzyme A + acylglycerone phosphate | endosomal membrane | 2.3.1.42 | YALI1_C00230g [YALI1C00230g] | -
R351: glycerol-3-phosphate/dihydroxyacetone phosphate acyltransferase | acyl-CoA + dihydroxyacetone phosphate → acylglycerone phosphate + coenzyme A | lipid particle | 2.3.1.42 | YALI1_C00230g [YALI1C00230g] | -
R1902: acyldihydroxyacetonephosphate reductase | acylglycerone phosphate + H+_p+1 + NADPH ⇌ 1-acyl-sn-glycerol 3-phosphate + NADP(+)_C21H28N7O17P3 | lipid particle | - | - | -
R352: glycerol-3-phosphate/dihydroxyacetone phosphate acyltransferase | acyl-CoA + glycerol 3-phosphate → coenzyme A + 1-acyl-sn-glycerol 3-phosphate | endosomal membrane | 2.3.1.15 | YALI1_C00230g [YALI1C00230g] | - Closed in the default model.
R354: glycerophosphodiester phosphodiesterase (glycerophosphocholine) | H2O + sn-glycero-3-phosphocholine → choline + glycerol 3-phosphate | cytoplasm | 3.1.4.46, 3.1.4.2 | YALI1_E38859g [YALI1E38859g] | -
R212: choline kinase | ATP + choline → H+_p+1 + ADP + choline phosphate | cytoplasm | 2.7.1.32 | YALI1_E20159g [YALI1E20159g] | -
R213: choline phosphate cytididyltransferase | choline phosphate + CTP → diphosphate + CDP-choline | cytoplasm | 2.7.7.15 | YALI1_D22834g [YALI1D22834g] | -
R630: phosphatidylserine decarboxylase | H+_p+1 + phosphatidyl-L-serine → carbon dioxide + phosphatidylethanolamine | Golgi membrane | 4.1.1.65 | YALI1_D04432g [YALI1D04432g] | -
R631: phosphatidylserine decarboxylase | H+_p+1 + phosphatidyl-L-serine → carbon dioxide + phosphatidylethanolamine | vacuolar membrane | 4.1.1.65 | YALI1_D04432g [YALI1D04432g] | -
R1725: choline/ethanolaminephosphotransferase | CDP-ethanolamine + diglyceride → H+_p+1 + CMP + phosphatidylethanolamine | endosomal membrane | 2.7.8.1, 2.7.8.2 | YALI1_C15420g [YALI1C15420g] | - Closed in the default model.
R1728: PE diacylglycerol acyltransferase | phosphatidylethanolamine + diglyceride ⇌ triglyceride + 1-acylglycerophosphoethanolamine | endosomal membrane | - | COBRAProtein908 [YALI1E20049g] | -
R1835: phosphatidylethanolamine methyltransferase | S-adenosyl-L-methionine + phosphatidylethanolamine → H+_p+1 + S-adenosyl-L-homocysteine + phosphatidyl-N-methylethanolamine | endosomal membrane | 2.1.1.17 | COBRAProtein930 [YALI1E07347g] | -
R1845: phospholipid methyltransferase | S-adenosyl-L-methionine + phosphatidyl-N-methylethanolamine → H+_p+1 + S-adenosyl-L-homocysteine + phosphatidyl-N,N-dimethylethanolamine | endosomal membrane | 2.1.1.71 | COBRAProtein938 [YALI1E15432g] | -
R1844: phospholipid methyltransferase | S-adenosyl-L-methionine + phosphatidyl-N,N-dimethylethanolamine → H+_p+1 + S-adenosyl-L-homocysteine + phosphatidylcholine | endosomal membrane | 2.1.1.71 | COBRAProtein938 [YALI1E15432g] | -
R1730: PC phospholipase B | H2O + phosphatidylcholine → H+_p+1 + 1-acylglycerophosphocholine + fatty acid | endosomal membrane | 3.1.1.5 | COBRAProtein909 [YALI1B14733g] | -
R1731: LPC phospholipase B | H2O + 1-acylglycerophosphocholine → H+_p+1 + sn-glycero-3-phosphocholine + fatty acid | endosomal membrane | 3.1.1.5 | COBRAProtein909 [YALI1B14733g] | -
R196: CDP-diacylglycerol synthase | CTP + H+_p+1 + phosphatidate ⇌ CDP-diacylglycerol + diphosphate | endosomal membrane | 2.7.7.41 | YALI1_E17431g [YALI1E17431g] | -
R1839: phosphatidylinositol synthase | CDP-diacylglycerol + myo-inositol → H+_p+1 + CMP + 1-phosphatidyl-1D-myo-inositol | endosomal membrane | 2.7.8.11 | YALI1_F27002g [YALI1F27002g] | -
R1841: PS synthase | CDP-diacylglycerol + L-serine → H+_p+1 + CMP + phosphatidyl-L-serine | endosomal membrane | 2.7.8.8 | YALI1_D10930g [YALI1D10930g] | -
R2187: Phosphatidyl-N-methylethanolamine N-methyltransferase, yeast-specific | S-adenosyl-L-methionine [cytoplasm] + 0.01 phosphatidyl-N,N-dimethylethanolamine [endosomal membrane] → H+_p+1 [cytoplasm] + S-adenosyl-L-homocysteine [cytoplasm] + 0.01 phosphatidylcholine [cytoplasm] | several | - | COBRAProtein1034 [YALI0E12442g] | -
R1726: cholinephosphotransferase | CDP-choline + diglyceride → H+_p+1 + CMP + phosphatidylcholine | endosomal membrane | 2.7.8.2 | YALI1_C15420g [YALI1C15420g] | - Closed in the default model.
R1732: PC phospholipase B | H2O + phosphatidylcholine → H+_p+1 + 1-acylglycerophosphocholine + fatty acid | endosome | 3.1.1.5 | YALI1_E19263g [YALI1E19263g] or YALI1_D10495g [YALI1D10495g] or COBRAProtein910 [YALI1B02733g] or COBRAProtein913 [YALI1E26513g] | -
R1733: LPC phospholipase B | H2O + 1-acylglycerophosphocholine → H+_p+1 + sn-glycero-3-phosphocholine + fatty acid | endosome | 3.1.1.5 | YALI1_E19263g [YALI1E19263g] or YALI1_D10495g [YALI1D10495g] or COBRAProtein910 [YALI1B02733g] or COBRAProtein913 [YALI1E26513g] | -
R1734: PE phospholipase B | H2O + phosphatidylethanolamine → H+_p+1 + fatty acid + 1-acylglycerophosphoethanolamine | endosome | 3.1.1.5 | YALI1_E19263g [YALI1E19263g] or YALI1_D10495g [YALI1D10495g] or COBRAProtein910 [YALI1B02733g] or COBRAProtein913 [YALI1E26513g] | -
R1735: LPE phospholipase B | H2O + 1-acylglycerophosphoethanolamine → H+_p+1 + fatty acid + sn-glycero-3-phosphoethanolamine | endosome | 3.1.1.5 | YALI1_E19263g [YALI1E19263g] or YALI1_D10495g [YALI1D10495g] or COBRAProtein910 [YALI1B02733g] or COBRAProtein913 [YALI1E26513g] | -
R1736: PS phospholipase B | H2O + phosphatidyl-L-serine → H+_p+1 + fatty acid + 1-acylglycerophosphoserine | endosome | 3.1.1.5 | YALI1_E19263g [YALI1E19263g] or YALI1_D10495g [YALI1D10495g] or COBRAProtein910 [YALI1B02733g] or COBRAProtein913 [YALI1E26513g] | -
R1737: LPS phospholipase B | H2O + 1-acylglycerophosphoserine → H+_p+1 + fatty acid + sn-glycero-3-phosphoserine | endosome | 3.1.1.5 | YALI1_E19263g [YALI1E19263g] or YALI1_D10495g [YALI1D10495g] or COBRAProtein910 [YALI1B02733g] or COBRAProtein913 [YALI1E26513g] | -
R1739: LPI phospholipase B | H2O + 1-acylglycerophosphoinositol → H+_p+1 + 1-(sn-glycero-3-phospho)-1D-myo-inositol + fatty acid | endosome | 3.1.1.5 | YALI1_E19263g [YALI1E19263g] or YALI1_D10495g [YALI1D10495g] or COBRAProtein910 [YALI1B02733g] or COBRAProtein913 [YALI1E26513g] | -
R1743: PC phospholipase D | H2O + phosphatidylcholine → H+_p+1 + choline + phosphatidate | endosome | 3.1.4.4 | YALI1_E22633g [YALI1E22633g] | -
R1842: phospholipase D | H2O + phosphatidylcholine → H+_p+1 + choline + phosphatidate | endosome | 3.1.4.4 | YALI1_E22633g [YALI1E22633g] | -
R2080: ATP:ethanolamine O-phosphotransferase | ATP + ethanolamine → 2 H+_p+1 + ADP + O-phosphoethanolamine | cytoplasm | 2.7.1.82 | YALI1_B12742g [YALI1B12742g] | -
R197: CDP-diacylglycerol synthase | CTP + H+_p+1 + phosphatidate ⇌ CDP-diacylglycerol + diphosphate | mitochondrial membrane | 2.7.7.41 | YALI1_E17431g [YALI1E17431g] | -
R1721: cardiolipin synthase | CDP-diacylglycerol + phosphatidylglycerol → H+_p+1 + CMP + cardiolipin | mitochondrial membrane | 2.7.8.- | YALI1_F31283g [YALI1F31283g] | -
R1723: CL phospholipase | H2O + cardiolipin → H+_p+1 + monolysocardiolipin + fatty acid | mitochondrial membrane | - | YALI1_D22083g [YALI1D22083g] | -
R1724: MLCL:PC acyltransferase | phosphatidylcholine + monolysocardiolipin ⇌ 1-acylglycerophosphocholine + cardiolipin | mitochondrial membrane | - | YALI1_C19814g [YALI1C19814g] | -
R530: lysophosphatidylcholine acyltransferase | 1-acylglycerophosphocholine + acyl-CoA → phosphatidylcholine + coenzyme A | mitochondrial membrane | 2.3.1.23 | - | -
R1727: lysoPC acyltransferase, mitochondrial membrane | 1-acylglycerophosphocholine + acyl-CoA → phosphatidylcholine + coenzyme A | mitochondrial membrane | - | - | -
R629: phosphatidylserine decarboxylase | H+_p+1 + phosphatidyl-L-serine → carbon dioxide + phosphatidylethanolamine | mitochondrial membrane | 4.1.1.65 | YALI1_D27274g [YALI1D27274g] | -
R1836: phosphatidylglycerolphosphate synthase | CDP-diacylglycerol + glycerol 3-phosphate → H+_p+1 + CMP + 3-(3-sn-phosphatidyl)-sn-glycerol 1-phosphate | mitochondrial membrane | 2.7.8.5 | YALI1_E17162g [YALI1E17162g] | -
R1722: PGP phosphatase | H2O + 3-(3-sn-phosphatidyl)-sn-glycerol 1-phosphate → phosphate + phosphatidylglycerol | mitochondrial membrane | - | YALI1_A13994g [YALI1A13994g] | -
R1742: PG phospholipase C | H2O + phosphatidylglycerol → H+_p+1 + glycerol 3-phosphate + diglyceride | mitochondrial membrane | 3.1.4.2 | YALI1_F11605g [YALI1F11605g] | -